One subsystem of Gut microbiome atlas model msp_0582, a genome-scale metabolic model of [Clostridium] sp. CAG:632 (metagenomic species pangenome msp_0582): 16 reactions.
The model file names no subsystems; reactions are grouped by the subsystem or pathway that their identifiers have in BiGG, VMH, KEGG or MetaCyc, so a group may be only a fragment of its pathway.

1. beta-D-Glucoside glucohydrolase, EC 3.2.1.21
   H2O + CELB => 2 beta-D-Glucose  (cytosol)

2. 1,4-beta-D-Glucan glucohydrolase, EC 3.2.1.74, 3.2.1.21
   H2O + CELB => 2 D-Glucose  (cytosol)

3. Cellobiose:orthophosphate alpha-D-glucosyltransferase, EC 2.4.1.20
   Phosphate + H+ + CELB <=> D-Glucose + Glucose-1-phosphate  (cytosol)

4. Amylomaltase (maltotriose), EC 2.4.1.25
   Maltose + Amylotriose <=> D-Glucose + Maltotetraose  (cytosol)

5. Amylomaltase (maltotetraose), EC 2.4.1.25
   Maltose + Maltotetraose <=> D-Glucose + Maltopentaose  (cytosol)

6. Amylomaltase (maltopentaose), EC 2.4.1.25
   Maltose + Maltopentaose <=> D-Glucose + Maltohexaose  (cytosol)

7. ATP:alpha-D-glucose-1-phosphate adenyltransferase, EC 2.7.7.27
   ATP + Glucose-1-phosphate <=> PPi + ADPglucose  (cytosol)

8. CTP:D-glucose-1-phosphate cytidylyltransferase, EC 2.7.7.33
   CTP + Glucose-1-phosphate <=> PPi + CDP-glucose  (cytosol)

9. 1,4-alpha-D-Glucan:orthophosphate alpha-D-glucosyltransferase, EC 2.4.1.1
   Phosphate + H+ + Starch <=> Glucose-1-phosphate + Amylose  (cytosol)

10. UDPglucuronate 4-epimerase, EC 5.1.3.6
   UDPglucuronate <=> UDPgalacturonate  (cytosol)

11. beta-D-Glucose 1-phosphate 1,6-phosphomutase, EC 5.4.2.6
   beta-D-Glucose 1-phosphate <=> beta-D-Glucose 6-phosphate  (cytosol)

12. Sucrose 6-phosphate fructohydrolase, EC 3.2.1.26
   H2O + 6-Phosphosucrose => D-glucose-6-phosphate + D-Fructose  (cytosol)

13. Cyclomaltodextrin dextrin-hydrolase (decyclizing), EC 3.2.1.54
   H2O + Cyclomaltodextrin => Maltodextrin  (cytosol)

14. D-Glucoside glucohydrolase, EC 3.2.1.21
   H2O + D-Glucoside => D-Glucose + ROH  (cytosol)

15. 1,4-alpha-D-Glucan maltohydrolase, EC 3.2.1.2
   Starch => 4 D-Glucose + Maltose  (cytosol)

16. alpha-D-Glucoside glucohydrolase, EC 3.2.1.20
   H2O + Maltose => 2 D-Glucose  (cytosol)

Subsystem: Starch and sucrose metabolism